Microbial metabolism in diverse environments - Garra rufa (doctor fish)
KEGG pathway grf01120
Organism: Garra rufa (doctor fish) (Eukaryotes > Animals > Fishes > Cypriniformes)
Genes are placed on KEGG's reference pathway by orthology. The organism may not use every step.
Class: Pathway map

Pentose phosphate pathway (Pentose phosphate cycle) (module M00004, complete in this genome)
Step 1: beta-D-Glucose 6-phosphate <=> D-Glucono-1,5-lactone 6-phosphate. beta-D-Glucose 6-phosphate + NADP+ <=> D-Glucono-1,5-lactone 6-phosphate + NADPH + H+ (R02736, EC 1.1.1.363, 1.1.1.49). Catalysed by glucose-6-phosphate 1-dehydrogenase: g6pd (141291000). Alternatively: beta-D-Glucose 6-phosphate + NAD+ <=> D-Glucono-1,5-lactone 6-phosphate + NADH + H+ (R10907, EC 1.1.1.363). Catalysed by glucose-6-phosphate 1-dehydrogenase: g6pd.
Step 2: D-Glucono-1,5-lactone 6-phosphate <=> 6-Phospho-D-gluconate. D-Glucono-1,5-lactone 6-phosphate + H2O <=> 6-Phospho-D-gluconate (R02035, EC 3.1.1.31). Catalysed by 6-phosphogluconolactonase: pgls (141344600).
Step 3: 6-Phospho-D-gluconate <=> D-Ribulose 5-phosphate. 6-Phospho-D-gluconate + NADP+ <=> D-Ribulose 5-phosphate + CO2 + NADPH + H+ (R01528, EC 1.1.1.44). Catalysed by 6-phosphogluconate dehydrogenase: pgd (141291282), 141291283. Alternatively: 6-Phospho-D-gluconate + NAD+ <=> D-Ribulose 5-phosphate + CO2 + NADH + H+ (R10221, EC 1.1.1.343). Catalysed by 6-phosphogluconate dehydrogenase: pgd, 141291283.
Step 4: D-Ribulose 5-phosphate <=> D-Xylulose 5-phosphate (R01529, EC 5.1.3.1). Catalysed by ribulose-phosphate 3-epimerase: rpe (141341000).
Step 5: From the product of step 3: D-Ribulose 5-phosphate <=> D-Ribose 5-phosphate. D-Ribose 5-phosphate <=> D-Ribulose 5-phosphate (R01056, EC 5.3.1.6). Catalysed by ribose 5-phosphate isomerase A: rpia (141326371).
Step 6: D-Ribose 5-phosphate + D-Xylulose 5-phosphate <=> Sedoheptulose 7-phosphate + D-Glyceraldehyde 3-phosphate. Sedoheptulose 7-phosphate + D-Glyceraldehyde 3-phosphate <=> D-Ribose 5-phosphate + D-Xylulose 5-phosphate (R01641, EC 2.2.1.1). Catalysed by transketolase: tktb (141290813), tkta (141293818).
Step 7: Sedoheptulose 7-phosphate + D-Glyceraldehyde 3-phosphate <=> D-Erythrose 4-phosphate + D-Fructose 6-phosphate (R08575, EC 2.2.1.2). Catalysed by transaldolase: taldo1 (141346021).
Step 8: D-Erythrose 4-phosphate + D-Xylulose 5-phosphate <=> D-Fructose 6-phosphate + D-Glyceraldehyde 3-phosphate. D-Fructose 6-phosphate + D-Glyceraldehyde 3-phosphate <=> D-Erythrose 4-phosphate + D-Xylulose 5-phosphate (R01067, EC 2.2.1.1). Catalysed by transketolase: tktb, tkta.
Step 9: D-Fructose 6-phosphate <=> alpha-D-Glucose 6-phosphate. alpha-D-Glucose 6-phosphate <=> D-Fructose 6-phosphate (R13199, EC 5.3.1.9). Catalysed by glucose-6-phosphate isomerase: gpia (141302156), gpib (141345514).
Step 10: alpha-D-Glucose 6-phosphate <=> beta-D-Glucose 6-phosphate (R02739, EC 5.3.1.9). Catalysed by glucose-6-phosphate isomerase: gpia, gpib.

Reductive pentose phosphate cycle (Calvin cycle) (module M00165, partly present)
Step 1: CO2 + D-Ribulose 1,5-bisphosphate <=> 3-Phospho-D-glycerate. Reaction R00024. No gene is listed for this step.
Step 2: 3-Phospho-D-glycerate <=> 3-Phospho-D-glyceroyl phosphate. ATP + 3-Phospho-D-glycerate <=> ADP + 3-Phospho-D-glyceroyl phosphate (R01512, EC 2.7.2.3). Catalysed by phosphoglycerate kinase: pgk1 (141284982).
Step 3: 3-Phospho-D-glyceroyl phosphate <=> D-Glyceraldehyde 3-phosphate. D-Glyceraldehyde 3-phosphate + Orthophosphate + NAD+ <=> 3-Phospho-D-glyceroyl phosphate + NADH + H+ (R01061, EC 1.2.1.12). Catalysed by glyceraldehyde 3-phosphate dehydrogenase (phosphorylating): gapdh (141342747).
Step 4: D-Glyceraldehyde 3-phosphate <=> Glycerone phosphate (R01015, EC 5.3.1.1). Catalysed by triosephosphate isomerase (TIM): tpi1a (141289781), tpi1b (141342148).
Step 5: D-Glyceraldehyde 3-phosphate + Glycerone phosphate <=> D-Fructose 1,6-bisphosphate. D-Fructose 1,6-bisphosphate <=> Glycerone phosphate + D-Glyceraldehyde 3-phosphate (R01068, EC 4.1.2.13). Catalysed by fructose-bisphosphate aldolase, class I: aldoca (141284687), 141287978, aldob (141288210), aldocb (141292163), aldoab (141297630), aldoaa (141333937).
Step 6: D-Fructose 1,6-bisphosphate <=> D-Fructose 6-phosphate. D-Fructose 1,6-bisphosphate + H2O <=> D-Fructose 6-phosphate + Orthophosphate (R00762, EC 3.1.3.11). Catalysed by fructose-1,6-bisphosphatase I: fbp1a (141335002), fbp2 (141335015), fbp1b (141335206).
Step 7: D-Fructose 6-phosphate + D-Glyceraldehyde 3-phosphate <=> D-Erythrose 4-phosphate + D-Xylulose 5-phosphate. Reaction R01067 (tktb, tkta), as in step 8 of module M00004.
Step 8: D-Erythrose 4-phosphate + Glycerone phosphate <=> Sedoheptulose 1,7-bisphosphate. Sedoheptulose 1,7-bisphosphate <=> Glycerone phosphate + D-Erythrose 4-phosphate (R01829, EC 4.1.2.13). Catalysed by fructose-bisphosphate aldolase, class I: aldoca, 141287978, aldob, aldocb, aldoab, aldoaa.
Step 9: From the product of step 7: D-Erythrose 4-phosphate + D-Fructose 6-phosphate <=> Sedoheptulose 7-phosphate + D-Glyceraldehyde 3-phosphate. Reaction R08575 (taldo1), as in step 7 of module M00004.
Step 10: From the product of step 8: Sedoheptulose 1,7-bisphosphate <=> Sedoheptulose 7-phosphate. Reaction R01845. No gene is listed for this step.
Step 11: Sedoheptulose 7-phosphate + D-Glyceraldehyde 3-phosphate <=> D-Ribose 5-phosphate + D-Xylulose 5-phosphate. Reaction R01641 (tktb, tkta), as in step 6 of module M00004.
Step 12: D-Ribose 5-phosphate <=> D-Ribulose 5-phosphate. Reaction R01056 (rpia), as in step 5 of module M00004.
Step 13: From the product of step 11: D-Xylulose 5-phosphate <=> D-Ribulose 5-phosphate. Reaction R01529 (rpe), as in step 4 of module M00004.
Step 14: D-Ribulose 5-phosphate <=> D-Ribulose 1,5-bisphosphate. Reaction R01523. No gene is listed for this step.

Further reactions
- Acetyl-CoA <=> Malonyl-CoA. ATP + Acetyl-CoA + HCO3- <=> ADP + Orthophosphate + Malonyl-CoA (R00742, EC 6.4.1.2). Catalysed by acetyl-CoA carboxylase / biotin carboxylase 1: acaca (141334415).
- 3-Hydroxypropionyl-CoA <=> Propenoyl-CoA. 3-Hydroxypropionyl-CoA <=> Propenoyl-CoA + H2O (R03045, EC 4.2.1.17). Catalysed by enoyl-CoA hydratase: echs1 (141325340); enoyl-CoA hydratase / 3-hydroxyacyl-CoA dehydrogenase / 3,2-trans-enoyl-CoA isomerase: ehhadh (141340904); enoyl-CoA hydratase / long-chain 3-hydroxyacyl-CoA dehydrogenase: hadhab (141295579), hadhaa (141348501).
- Propanoyl-CoA <=> (S)-Methylmalonyl-CoA. ATP + Propanoyl-CoA + HCO3- <=> ADP + Orthophosphate + (S)-Methylmalonyl-CoA (R01859, EC 6.4.1.3). Catalysed by propionyl-CoA carboxylase alpha subunit: pcca (141336454); propionyl-CoA carboxylase beta subunit: pccb (141343586).
- (S)-Methylmalonyl-CoA <=> (R)-Methylmalonyl-CoA. (R)-Methylmalonyl-CoA <=> (S)-Methylmalonyl-CoA (R02765, EC 5.1.99.1). Catalysed by methylmalonyl-CoA/ethylmalonyl-CoA epimerase: mcee (141332027).
- (R)-Methylmalonyl-CoA <=> Succinyl-CoA (R00833, EC 5.4.99.2). Catalysed by methylmalonyl-CoA mutase: mmut (141283597).
- Succinate <=> Fumarate. Quinone + Succinate <=> Hydroquinone + Fumarate (R02164, EC 1.3.5.1). Catalysed by succinate dehydrogenase (ubiquinone) flavoprotein subunit: sdha (141290134); succinate dehydrogenase (ubiquinone) iron-sulfur subunit: 141290952, sdhb (141339151); succinate dehydrogenase (ubiquinone) cytochrome b560 subunit: sdhc (141343638); succinate dehydrogenase (ubiquinone) membrane anchor subunit: sdhdb (141284987), sdhda (141335740).
- Fumarate <=> (S)-Malate. (S)-Malate <=> Fumarate + H2O (R01082, EC 4.2.1.2). Catalysed by fumarate hydratase, class II: fh (141297761).
- Crotonoyl-CoA <=> (S)-3-Hydroxybutanoyl-CoA. (S)-3-Hydroxybutanoyl-CoA <=> Crotonoyl-CoA + H2O (R03026, EC 4.2.1.17). Catalysed by enoyl-CoA hydratase: echs1; enoyl-CoA hydratase / 3-hydroxyacyl-CoA dehydrogenase / 3,2-trans-enoyl-CoA isomerase: ehhadh; enoyl-CoA hydratase / long-chain 3-hydroxyacyl-CoA dehydrogenase: hadhab, hadhaa.
- (S)-3-Hydroxybutanoyl-CoA <=> Acetoacetyl-CoA. (S)-3-Hydroxybutanoyl-CoA + NAD+ <=> Acetoacetyl-CoA + NADH + H+ (R01975, EC 1.1.1.35). Catalysed by 3-hydroxyacyl-CoA dehydrogenase: hadh (141336630); enoyl-CoA hydratase / 3-hydroxyacyl-CoA dehydrogenase / 3,2-trans-enoyl-CoA isomerase: ehhadh.
- Acetoacetyl-CoA <=> Acetyl-CoA. 2 Acetyl-CoA <=> CoA + Acetoacetyl-CoA (R00238, EC 2.3.1.9). Catalysed by acetyl-CoA C-acetyltransferase: acat2 (141283186), acat1 (141299202).
- Pyruvate <=> Oxaloacetate. ATP + Pyruvate + HCO3- <=> ADP + Orthophosphate + Oxaloacetate (R00344, EC 6.4.1.1). Catalysed by pyruvate carboxylase: pcxb (141330981).
- Oxaloacetate <=> (S)-Malate. (S)-Malate + NAD+ <=> Oxaloacetate + NADH + H+ (R00342, EC 1.1.1.37). Catalysed by malate dehydrogenase: 141295465, mdh1ab (141295496), mdh1aa (141337302); malate dehydrogenase: mdh2 (141299123).
- 2-Oxoglutarate <=> Isocitrate. Isocitrate + NADP+ <=> 2-Oxoglutarate + CO2 + NADPH + H+ (R00267, EC 1.1.1.42). Catalysed by isocitrate dehydrogenase: idh1 (141340601), idh2 (141345186).
- Isocitrate <=> cis-Aconitate. Isocitrate <=> cis-Aconitate + H2O (R01900, EC 4.2.1.3). Catalysed by aconitate hydratase: aco2 (141297663), aco1 (141330832).
- cis-Aconitate <=> Citrate. Citrate <=> cis-Aconitate + H2O (R01325, EC 4.2.1.3). Catalysed by aconitate hydratase: aco2, aco1.
- Citrate <=> Acetyl-CoA. ATP + Citrate + CoA <=> ADP + Orthophosphate + Acetyl-CoA + Oxaloacetate (R00352, EC 2.3.3.8). Catalysed by ATP citrate (pro-S)-lyase: aclyb (141297693), aclya (141335893).
- (2S)-Ethylmalonyl-CoA <=> (2R)-Ethylmalonyl-CoA (R09979, EC 5.1.99.1). Catalysed by methylmalonyl-CoA/ethylmalonyl-CoA epimerase: mcee.
- Oxaloacetate + Acetyl-CoA <=> Citrate. Citrate + CoA <=> Acetyl-CoA + H2O + Oxaloacetate (R00351, EC 2.3.3.1). Catalysed by citrate synthase: cs (141291084).
- Isocitrate <=> Oxalosuccinate. Isocitrate + NADP+ <=> Oxalosuccinate + NADPH + H+ (R01899, EC 1.1.1.42). Catalysed by isocitrate dehydrogenase: idh1, idh2.
- Oxalosuccinate <=> 2-Oxoglutarate. Oxalosuccinate <=> 2-Oxoglutarate + CO2 (R00268, EC 1.1.1.42). Catalysed by isocitrate dehydrogenase: idh1, idh2.
- 2-Oxoglutarate <=> L-Glutamate. L-Glutamate + NADP+ + H2O <=> 2-Oxoglutarate + Ammonia + NADPH + H+ (R00248, EC 1.4.1.3). Catalysed by glutamate dehydrogenase (NAD(P)+): glud1b (141297447), glud1a (141325385).
- Glutaryl-CoA <=> Crotonoyl-CoA. Glutaryl-CoA + Electron-transferring flavoprotein <=> Crotonoyl-CoA + Reduced electron-transferring flavoprotein + CO2 (R02488, EC 1.3.8.6). Catalysed by glutaryl-CoA dehydrogenase: gcdhb (141344172), gcdha (141346871).
- L-2-Aminoadipate <=> 2-Oxoadipate. L-2-Aminoadipate + 2-Oxoglutarate <=> 2-Oxoadipate + L-Glutamate (R01939, EC 2.6.1.39). Catalysed by kynurenine/2-aminoadipate aminotransferase: aadat (141331408).
- Glycine <=> L-Serine. 5,10-Methylenetetrahydrofolate + Glycine + H2O <=> Tetrahydrofolate + L-Serine (R00945, EC 2.1.2.1). Catalysed by glycine hydroxymethyltransferase: shmt1 (141333841), shmt2 (141346962).
- L-Serine <=> Hydroxypyruvate. L-Serine + Glyoxylate <=> Hydroxypyruvate + Glycine (R00588, EC 2.6.1.45). Catalysed by alanine-glyoxylate transaminase / serine-glyoxylate transaminase / serine-pyruvate transaminase: agxtb (141344242), agxta (141346797).
- Hydroxypyruvate <=> D-Glycerate. D-Glycerate + NAD+ <=> Hydroxypyruvate + NADH + H+ (R01388, EC 1.1.1.81). Catalysed by glyoxylate/hydroxypyruvate reductase: grhpra (141288744), grhprb (141336384).
- D-Glycerate <=> 2-Phospho-D-glycerate. D-Glycerate + ATP <=> 2-Phospho-D-glycerate + ADP (R08572, EC 2.7.1.165). Catalysed by glycerate 2-kinase: glyctk (141347010).
- 2-Phospho-D-glycerate <=> Phosphoenolpyruvate. 2-Phospho-D-glycerate <=> Phosphoenolpyruvate + H2O (R00658, EC 4.2.1.11). Catalysed by enolase 1/2/3: 141289235, eno1a (141290462), eno3 (141290467), eno1b (141346508).
- 5-Carboxy-2-pentenoyl-CoA <=> (3S)-3-Hydroxyadipyl-CoA. 5-Carboxy-2-pentenoyl-CoA + H2O <=> (3S)-3-Hydroxyadipyl-CoA (R06942, EC 4.2.1.17). Catalysed by enoyl-CoA hydratase: echs1; enoyl-CoA hydratase / 3-hydroxyacyl-CoA dehydrogenase / 3,2-trans-enoyl-CoA isomerase: ehhadh; enoyl-CoA hydratase / long-chain 3-hydroxyacyl-CoA dehydrogenase: hadhab, hadhaa.
- (3S)-3-Hydroxyadipyl-CoA <=> 3-Oxoadipyl-CoA. (3S)-3-Hydroxyadipyl-CoA + NAD+ <=> 3-Oxoadipyl-CoA + NADH + H+ (R06941, EC 1.1.1.35). Catalysed by 3-hydroxyacyl-CoA dehydrogenase: hadh; enoyl-CoA hydratase / 3-hydroxyacyl-CoA dehydrogenase / 3,2-trans-enoyl-CoA isomerase: ehhadh.
- Oxaloacetate <=> L-Aspartate. L-Aspartate + 2-Oxoglutarate <=> Oxaloacetate + L-Glutamate (R00355, EC 2.6.1.1). Catalysed by aspartate aminotransferase, cytoplasmic: got1l1 (141300439), got1 (141325190); aspartate aminotransferase, mitochondrial: got2b (141331088), 141345467, got2a (141345486).
- Pyruvate <=> L-Alanine. L-Alanine + 2-Oxoglutarate <=> Pyruvate + L-Glutamate (R00258, EC 2.6.1.2). Catalysed by alanine transaminase: 141343534, gpt (141344378).
- Acetate <=> Acetyl-CoA. ATP + Acetate + CoA <=> AMP + Diphosphate + Acetyl-CoA (R00235, EC 6.2.1.1). Catalysed by acetyl-CoA synthetase: 141290832, 141343827.
- Formate + Tetrahydrofolate <=> 10-Formyltetrahydrofolate. Tetrahydrofolate + Formate + ATP <=> ADP + Orthophosphate + 10-Formyltetrahydrofolate (R00943, EC 6.3.4.3). Catalysed by methylenetetrahydrofolate dehydrogenase (NADP+) / methenyltetrahydrofolate cyclohydrolase / formyltetrahydrofolate synthetase: mthfd1b (141295814), mthfd1a (141348691).
- 10-Formyltetrahydrofolate <=> 5,10-Methenyltetrahydrofolate. 5,10-Methenyltetrahydrofolate + H2O <=> 10-Formyltetrahydrofolate + H+ (R01655, EC 3.5.4.9). Catalysed by methylenetetrahydrofolate dehydrogenase (NADP+) / methenyltetrahydrofolate cyclohydrolase / formyltetrahydrofolate synthetase: mthfd1b, mthfd1a.
- 5,10-Methenyltetrahydrofolate <=> 5,10-Methylenetetrahydrofolate. 5,10-Methylenetetrahydrofolate + NADP+ <=> 5,10-Methenyltetrahydrofolate + NADPH (R01220, EC 1.5.1.5). Catalysed by methylenetetrahydrofolate dehydrogenase (NADP+) / methenyltetrahydrofolate cyclohydrolase / formyltetrahydrofolate synthetase: mthfd1b, mthfd1a.
- (2R)-3-Sulfolactate <=> 3-Sulfopyruvate. (2R)-3-Sulfolactate + NAD+ <=> 3-Sulfopyruvate + NADH + H+ (R07136, EC 1.1.1.37). Catalysed by malate dehydrogenase: 141295465, mdh1ab, mdh1aa; malate dehydrogenase: mdh2.
- 3-Oxopropanoate <=> Acetyl-CoA. 3-Oxopropanoate + CoA + NAD+ <=> Acetyl-CoA + CO2 + NADH + H+ (R00705, EC 1.2.1.18, 1.2.1.27). Catalysed by malonate-semialdehyde dehydrogenase (acetylating) / methylmalonate-semialdehyde dehydrogenase: aldh6a1 (141296069).
- 3-Oxopropanoate <=> Acetyl-CoA. 3-Oxopropanoate + CoA + NADP+ <=> Acetyl-CoA + CO2 + NADPH + H+ (R00706, EC 1.2.1.18). Catalysed by malonate-semialdehyde dehydrogenase (acetylating) / methylmalonate-semialdehyde dehydrogenase: aldh6a1.
- Glycerone <=> Glycerone phosphate. ATP + Glycerone <=> ADP + Glycerone phosphate (R01011, EC 2.7.1.29). Catalysed by triose/dihydroxyacetone kinase / FAD-AMP lyase (cyclizing): tkfc (141331330).
- D-Fructose 6-phosphate <=> D-Fructose 1,6-bisphosphate. ATP + D-Fructose 6-phosphate <=> ADP + D-Fructose 1,6-bisphosphate (R00756, EC 2.7.1.11). Catalysed by 6-phosphofructokinase 1: pfkma (141290501), pfkpa (141300906), pfkla (141340284), pfkpb (141344329), pfkmb (141346341).
- (S)-Malate <=> Pyruvate + CO2. (S)-Malate + NADP+ <=> Pyruvate + CO2 + NADPH + H+ (R00216, EC 1.1.1.40). Catalysed by malate dehydrogenase (oxaloacetate-decarboxylating)(NADP+): me3 (141340502), me1 (141342488).
- Sulfate <=> Adenylyl sulfate. ATP + Sulfate <=> Diphosphate + Adenylyl sulfate (R00529, EC 2.7.7.4). Catalysed by 3'-phosphoadenosine 5'-phosphosulfate synthase: papss2a (141295491), papss2b (141297428), papss1 (141336349).
- Adenylyl sulfate <=> 3'-Phosphoadenylyl sulfate. ATP + Adenylyl sulfate <=> ADP + 3'-Phosphoadenylyl sulfate (R00509, EC 2.7.1.25). Catalysed by 3'-phosphoadenosine 5'-phosphosulfate synthase: papss2a, papss2b, papss1.
- Acetaldehyde <=> Acetate. Acetaldehyde + NAD+ + H2O <=> Acetate + NADH + H+ (R00710, EC 1.2.1.3). Catalysed by aldehyde dehydrogenase (NAD+): aldh3a2a (141284522), aldh3a1 (141284865), aldh3a2b (141292474), aldh2.2 (141334359), aldh16a1 (141335134); aldehyde dehydrogenase family 9 member A1: aldh9a1a.1 (141286771), aldh9a1b (141345033); aldehyde dehydrogenase family 7 member A1: aldh7a1 (141299691).
- Acetaldehyde <=> Acetate. Acetaldehyde + NADP+ + H2O <=> Acetate + NADPH + H+ (R00711, EC 1.2.1.5). Catalysed by aldehyde dehydrogenase (NAD(P)+): aldh3b1 (141328135).
- Ethylene oxide <=> Ethylene glycol. Ethylene oxide + H2O <=> Ethylene glycol (R05842, EC 3.3.2.10). Catalysed by soluble epoxide hydrolase / lipid-phosphate phosphatase: ephx2 (141296394).
- Glycolate <=> Glyoxylate. Glycolate + NADP+ <=> Glyoxylate + NADPH + H+ (R00465, EC 1.1.1.79). Catalysed by glyoxylate/hydroxypyruvate reductase: grhpra, grhprb.
- Glycolate <=> Glyoxylate. Glycolate + Oxygen <=> Glyoxylate + Hydrogen peroxide (R00475, EC 1.1.3.15). Catalysed by (S)-2-hydroxy-acid oxidase: hao2 (141340885).
- Succinate <=> Succinyl-CoA. ITP + Succinate + CoA <=> IDP + Orthophosphate + Succinyl-CoA (R00727, EC 6.2.1.4). Catalysed by succinyl-CoA synthetase alpha subunit: suclg1 (141337273); succinyl-CoA synthetase beta subunit: sucla2 (141346645).
- Fumarate + Acetoacetate <=> 4-Fumarylacetoacetate. Acetoacetate + Fumarate <=> 4-Fumarylacetoacetate + H2O (R01364, EC 3.7.1.2). Catalysed by fumarylacetoacetase: fah (141332272).
- Pyruvate <=> Phosphoenolpyruvate. ATP + Pyruvate <=> ADP + Phosphoenolpyruvate (R00200, EC 2.7.1.40). Catalysed by pyruvate kinase: pkmb (141301566), pklr (141342426), 141345444, pkma (141346069).
- Pyruvate <=> Acetyl-CoA. Pyruvate + CoA + NAD+ <=> Acetyl-CoA + CO2 + NADH + H+ (R00209, EC 1.2.1.104). Catalysed by pyruvate dehydrogenase E1 component subunit alpha: pdha1b (141300471), pdha1a (141335056); pyruvate dehydrogenase E1 component subunit beta: pdhb (141338501); dihydrolipoyl dehydrogenase: dld (141301513); pyruvate dehydrogenase E2 component (dihydrolipoyllysine-residue acetyltransferase): dlat (141292376).
- Succinate semialdehyde <=> Succinate. Succinate semialdehyde + NAD+ + H2O <=> Succinate + NADH + H+ (R00713, EC 1.2.1.24). Catalysed by succinate-semialdehyde dehydrogenase: aldh5a1 (141342315).
- Oxaloacetate <=> Phosphoenolpyruvate. GTP + Oxaloacetate <=> GDP + Phosphoenolpyruvate + CO2 (R00431, EC 4.1.1.32). Catalysed by phosphoenolpyruvate carboxykinase (GTP): pck2 (141300436), pck1 (141346432).
- Oxaloacetate <=> Phosphoenolpyruvate. ITP + Oxaloacetate <=> IDP + Phosphoenolpyruvate + CO2 (R00726, EC 4.1.1.32). Catalysed by phosphoenolpyruvate carboxykinase (GTP): pck2, pck1.
- L-Glutamate <=> 2-Oxoglutarate. L-Glutamate + NAD+ + H2O <=> 2-Oxoglutarate + Ammonia + NADH + H+ (R00243, EC 1.4.1.3). Catalysed by glutamate dehydrogenase (NAD(P)+): glud1b, glud1a.
- 2-Oxoglutarate <=> Succinyl-CoA. 2-Oxoglutarate + CoA + NAD+ <=> Succinyl-CoA + CO2 + NADH + H+ (R08549, EC 1.2.1.105). Catalysed by 2-oxoglutarate dehydrogenase E1 component: ogdha (141287471), ogdhb (141298832), ogdhl (141326274); dihydrolipoyl dehydrogenase: dld; 2-oxoglutarate dehydrogenase E2 component (dihydrolipoamide succinyltransferase): dlst (141295534).
- L-Glutamate <=> 4-Aminobutanoate. L-Glutamate <=> 4-Aminobutanoate + CO2 (R00261, EC 4.1.1.15). Catalysed by glutamate decarboxylase: gad2 (141333798), gad1a (141340650), gad3 (141344106).
- 4-Aminobutanoate <=> Succinate semialdehyde. 4-Aminobutanoate + 2-Oxoglutarate <=> Succinate semialdehyde + L-Glutamate (R01648, EC 2.6.1.19). Catalysed by 4-aminobutyrate aminotransferase / (S)-3-amino-2-methylpropionate transaminase: abat (141335589).
- L-Glutamate <=> L-Glutamyl-tRNA(Glu). tRNA(Glu) + L-Glutamate + ATP <=> L-Glutamyl-tRNA(Glu) + Diphosphate + AMP (R05578, EC 6.1.1.17). Catalysed by bifunctional glutamyl/prolyl-tRNA synthetase: eprs1 (141295699).
- 5-Aminolevulinate <=> Porphobilinogen. 2 5-Aminolevulinate <=> Porphobilinogen + 2 H2O (R00036, EC 4.2.1.24). Catalysed by porphobilinogen synthase: alad (141335205).
- Porphobilinogen <=> Hydroxymethylbilane. 4 Porphobilinogen + H2O <=> Hydroxymethylbilane + 4 Ammonia (R00084, EC 2.5.1.61). Catalysed by hydroxymethylbilane synthase: hmbsb (141284739), hmbsa (141335195).
- Hydroxymethylbilane <=> Uroporphyrinogen III. Hydroxymethylbilane <=> Uroporphyrinogen III + H2O (R03165, EC 4.2.1.75). Catalysed by uroporphyrinogen-III synthase: uros (141298043).
- Isocitrate <=> 2-Oxoglutarate. Isocitrate + NAD+ <=> 2-Oxoglutarate + CO2 + NADH + H+ (R00709, EC 1.1.1.41). Catalysed by isocitrate dehydrogenase (NAD+): 141290540, idh3b (141291926), idh3a (141301636).
- 3-Phospho-D-glycerate <=> 3-Phosphonooxypyruvate. 3-Phospho-D-glycerate + NAD+ <=> 3-Phosphonooxypyruvate + NADH + H+ (R01513, EC 1.1.1.95). Catalysed by D-3-phosphoglycerate dehydrogenase / 2-oxoglutarate reductase: phgdh (141340961).
- D-Ribose 5-phosphate <=> 5-Phospho-alpha-D-ribose 1-diphosphate. ATP + D-Ribose 5-phosphate <=> AMP + 5-Phospho-alpha-D-ribose 1-diphosphate (R01049, EC 2.7.6.1). Catalysed by ribose-phosphate pyrophosphokinase: prps1b (141288315), prps1a (141335274).
- L-Pipecolate <=> (S)-2,3,4,5-Tetrahydropyridine-2-carboxylate. L-Pipecolate + Oxygen <=> (S)-2,3,4,5-Tetrahydropyridine-2-carboxylate + Hydrogen peroxide (R02204, EC 1.5.3.7). Catalysed by sarcosine oxidase / L-pipecolate oxidase: pipox (141285390).
- L-2-Aminoadipate 6-semialdehyde <=> L-2-Aminoadipate. L-2-Aminoadipate 6-semialdehyde + NAD+ + H2O <=> L-2-Aminoadipate + NADH + H+ (R03102, EC 1.2.1.31). Catalysed by aldehyde dehydrogenase family 7 member A1: aldh7a1.
- L-2-Aminoadipate 6-semialdehyde <=> L-2-Aminoadipate. L-2-Aminoadipate 6-semialdehyde + NADP+ + H2O <=> L-2-Aminoadipate + NADPH + H+ (R03103, EC 1.2.1.31). Catalysed by aldehyde dehydrogenase family 7 member A1: aldh7a1.
- L-Serine <=> 5,10-Methylenetetrahydromethanopterin. L-Serine + 5,6,7,8-Tetrahydromethanopterin <=> 5,10-Methylenetetrahydromethanopterin + Glycine + H2O (R09099, EC 2.1.2.1). Catalysed by glycine hydroxymethyltransferase: shmt1, shmt2.
- 2-Phospho-D-glycerate <=> 3-Phospho-D-glycerate (R01518, EC 5.4.2.11). Catalysed by 2,3-bisphosphoglycerate-dependent phosphoglycerate mutase: pgam1a (141326249), pgam1b (141336601); bisphosphoglycerate/phosphoglycerate mutase: bpgm (141301868).
- alpha-D-Glucose 6-phosphate <=> beta-D-Fructose 6-phosphate (R02740, EC 5.3.1.9). Catalysed by glucose-6-phosphate isomerase: gpia, gpib.
- Homogentisate <=> 4-Maleylacetoacetate. Homogentisate + Oxygen <=> 4-Maleylacetoacetate (R02519, EC 1.13.11.5). Catalysed by homogentisate 1,2-dioxygenase: hgd (141300556).
- 4-Maleylacetoacetate <=> 4-Fumarylacetoacetate (R03181, EC 5.2.1.2). Catalysed by maleylacetoacetate isomerase: gstz1 (141295695).
- 3-Fumarylpyruvate <=> Fumarate + Pyruvate. 3-Fumarylpyruvate + H2O <=> Fumarate + Pyruvate (R01085, EC 3.7.1.5). Catalysed by acylpyruvate hydrolase: fahd1 (141324974).
- Gentisate aldehyde <=> 2,5-Dihydroxybenzoate. 2,5-Dihydroxybenzoate + Hydrogen peroxide <=> Gentisate aldehyde + Oxygen + H2O (R02657, EC 1.2.3.1). Catalysed by aldehyde oxidase: aox5 (141338045), 141338364, aox6 (141338365).
- S-(Hydroxymethyl)glutathione <=> S-Formylglutathione. S-(Hydroxymethyl)glutathione + NAD+ <=> S-Formylglutathione + NADH + H+ (R06983, EC 1.1.1.284). Catalysed by S-(hydroxymethyl)glutathione dehydrogenase / alcohol dehydrogenase: adh8b (141325435).
- S-Formylglutathione <=> Formate. S-Formylglutathione + H2O <=> Formate + Glutathione (R00527, EC 3.1.2.12). Catalysed by S-formylglutathione hydrolase: esd (141341192).
- 5-Methyltetrahydrofolate <=> 5,10-Methylenetetrahydrofolate. 5-Methyltetrahydrofolate + NADP+ <=> 5,10-Methylenetetrahydrofolate + NADPH + H+ (R01224, EC 1.5.1.53). Catalysed by methylenetetrahydrofolate reductase (NADPH): mthfr (141286516).
- Xanthine <=> Urate. Xanthine + NAD+ + H2O <=> Urate + NADH + H+ (R02103, EC 1.17.1.4). Catalysed by xanthine dehydrogenase/oxidase: xdh (141295554).
- Urate <=> 5-Hydroxyisourate. Urate + Oxygen + H2O <=> 5-Hydroxyisourate + Hydrogen peroxide (R02106, EC 1.7.3.3). Catalysed by urate oxidase: uox (141294127).
- 5-Hydroxyisourate <=> 5-Hydroxy-2-oxo-4-ureido-2,5-dihydro-1H-imidazole-5-carboxylate. 5-Hydroxyisourate + H2O <=> 5-Hydroxy-2-oxo-4-ureido-2,5-dihydro-1H-imidazole-5-carboxylate (R06601, EC 3.5.2.17). Catalysed by 5-hydroxyisourate hydrolase: urahb (141302140), uraha (141345789).
- (S)-Allantoin <=> Allantoate. (S)-Allantoin + H2O <=> Allantoate (R02425, EC 3.5.2.5). Catalysed by allantoinase: 141347689.
- Allantoate <=> (S)-Ureidoglycolate + Urea. Allantoate + H2O <=> (S)-Ureidoglycolate + Urea (R02422, EC 3.5.3.4). Catalysed by allantoicase: allc (141283698).
- Ammonia <=> L-Glutamine. ATP + L-Glutamate + Ammonia <=> ADP + Orthophosphate + L-Glutamine (R00253, EC 6.3.1.2). Catalysed by glutamine synthetase: 141292431, 141292534, glula (141344223), glulb (141346933).
- 1,3,7-Trimethyluric acid <=> 3,6,8-Trimethylallantoin. 1,3,7-Trimethyluric acid + Oxygen + 2 H2O <=> 3,6,8-Trimethylallantoin + CO2 + Hydrogen peroxide (R07981, EC 1.7.3.3). Catalysed by urate oxidase: uox.
- 3'-Phosphoadenylyl sulfate <=> Adenylyl sulfate. 3'-Phosphoadenylyl sulfate + H2O <=> Adenylyl sulfate + Orthophosphate (R00508, EC 3.1.3.7). Catalysed by 3'(2'), 5'-bisphosphate nucleotidase: bpnt1 (141348894); Golgi-resident PAP phosphatase: bpnt2 (141344809).
- Sulfite <=> Sulfate. Sulfite + Oxygen + H2O <=> Sulfate + Hydrogen peroxide (R00533, EC 1.8.3.1). Catalysed by sulfite oxidase: suox (141293414).
- Hydrogen sulfide <=> S-Sulfanylglutathione. Hydrogen sulfide + Glutathione + Quinone <=> S-Sulfanylglutathione + Hydroquinone (R11929, EC 1.8.5.8). Catalysed by eukaryotic sulfide quinone oxidoreductase: sqor (141301724).
- Methanethiol <=> Hydrogen sulfide. Methanethiol + Oxygen + H2O <=> Hydrogen sulfide + Formaldehyde + Hydrogen peroxide (R01851, EC 1.8.3.4). Catalysed by methanethiol oxidase: selenbp1 (141342847).
- Thiosulfate <=> Sulfite. Thiosulfate + Cyanide ion <=> Sulfite + Thiocyanate (R01931, EC 2.8.1.1). Catalysed by thiosulfate/3-mercaptopyruvate sulfurtransferase: mpst (141324424).
- Carbamoyl phosphate <=> Ammonia + CO2. 2 ATP + Ammonia + CO2 + H2O <=> 2 ADP + Orthophosphate + Carbamoyl phosphate (R00149, EC 6.3.4.16). Catalysed by carbamoyl-phosphate synthase (ammonia): cps1 (141336370).
- D-Glucose 1-phosphate <=> UDP-glucose. UTP + D-Glucose 1-phosphate <=> Diphosphate + UDP-glucose (R00289, EC 2.7.7.9). Catalysed by UTP--glucose-1-phosphate uridylyltransferase: 141295533, ugp2a (141337301).
- UDP-glucose <=> UDP-glucuronate. UDP-glucose + H2O + 2 NAD+ <=> UDP-glucuronate + 2 NADH + 2 H+ (R00286, EC 1.1.1.22). Catalysed by UDPglucose 6-dehydrogenase: ugdh (141336222).
- O-Phospho-L-serine <=> L-Serine. O-Phospho-L-serine + H2O <=> L-Serine + Orthophosphate (R00582, EC 3.1.3.3). Catalysed by phosphoserine phosphatase: psph (141284615).
- Ethanol <=> Acetaldehyde. Ethanol + NADP+ <=> Acetaldehyde + NADPH + H+ (R00746, EC 1.1.1.2). Catalysed by alcohol dehydrogenase (NADP+): akr1a1a (141334348), akr1a1b (141346969).
- Ethanol <=> Acetaldehyde. Ethanol + NAD+ <=> Acetaldehyde + NADH + H+ (R00754, EC 1.1.1.1). Catalysed by S-(hydroxymethyl)glutathione dehydrogenase / alcohol dehydrogenase: adh8b.
- D-Fructose <=> D-Fructose 1-phosphate. ATP + D-Fructose <=> ADP + D-Fructose 1-phosphate (R00866, EC 2.7.1.3). Catalysed by ketohexokinase: khk (141295911).
- D-Fructose 1-phosphate <=> Glycerone phosphate. D-Fructose 1-phosphate <=> Glycerone phosphate + D-Glyceraldehyde (R02568, EC 4.1.2.13). Catalysed by fructose-bisphosphate aldolase, class I: aldoca, 141287978, aldob, aldocb, aldoab, aldoaa.
- alpha-D-Glucose <=> beta-D-Glucose (R01602, EC 5.1.3.3). Catalysed by aldose 1-epimerase: galm (141325489).
- D-Glucono-1,5-lactone <=> D-Gluconic acid. D-Glucono-1,5-lactone + H2O <=> D-Gluconic acid (R01519, EC 3.1.1.17). Catalysed by gluconolactonase: rgn (141347310).
- beta-D-Glucose <=> beta-D-Glucose 6-phosphate. ATP + beta-D-Glucose <=> ADP + beta-D-Glucose 6-phosphate (R01600, EC 2.7.1.1, 2.7.1.2). Catalysed by hexokinase: hk1 (141325369), hkdc1 (141325370), hk2 (141335242); glucokinase: gck (141286786), 141287631.
- beta-D-Glucose <=> beta-D-Glucose 6-phosphate. beta-D-Glucose + ADP <=> beta-D-Glucose 6-phosphate + AMP (R09086, EC 2.7.1.147). Catalysed by ADP-dependent glucokinase: adpgk2 (141296165), adpgk (141301826).
- alpha-D-Glucose <=> alpha-D-Glucose 6-phosphate. ATP + alpha-D-Glucose <=> ADP + alpha-D-Glucose 6-phosphate (R01786, EC 2.7.1.1, 2.7.1.2). Catalysed by hexokinase: hk1, hkdc1, hk2; glucokinase: gck, 141287631.
- alpha-D-Glucose <=> alpha-D-Glucose 6-phosphate. alpha-D-Glucose + ADP <=> alpha-D-Glucose 6-phosphate + AMP (R09085, EC 2.7.1.147). Catalysed by ADP-dependent glucokinase: adpgk2, adpgk.
- D-Glucose 1-phosphate <=> alpha-D-Glucose 6-phosphate (R00959, EC 5.4.2.2). Catalysed by phosphoglucomutase: 141344262, pgm1 (141346742).
- Butanoyl-CoA <=> Crotonoyl-CoA. Butanoyl-CoA + FAD <=> FADH2 + Crotonoyl-CoA (R01175, EC 1.3.8.1). Catalysed by butyryl-CoA dehydrogenase: acads (141299468).
- Benzoyl phosphate <=> Benzoate. Benzoyl phosphate + H2O <=> Benzoate + Orthophosphate (R01421, EC 3.6.1.7). Catalysed by acylphosphatase: acyp2 (141294241), acyp1 (141296174).
- D-Glucuronate <=> D-Glucuronate 1-phosphate. ATP + D-Glucuronate <=> ADP + D-Glucuronate 1-phosphate (R01476, EC 2.7.1.43). Catalysed by glucuronokinase: gkup (141284245).
- Pyridoxal <=> 4-Pyridoxate. Pyridoxal + Oxygen + H2O <=> 4-Pyridoxate + Hydrogen peroxide (R01709, EC 1.2.3.1). Catalysed by aldehyde oxidase: aox5, 141338364, aox6.
- Pyridoxamine <=> Pyridoxal. Pyridoxamine + H2O + Oxygen <=> Pyridoxal + Ammonia + Hydrogen peroxide (R01710, EC 1.4.3.5). Catalysed by pyridoxamine 5'-phosphate oxidase: pnpo (141297758).
- Pyridoxine <=> Pyridoxal. Pyridoxine + Oxygen <=> Pyridoxal + Hydrogen peroxide (R01711, EC 1.4.3.5). Catalysed by pyridoxamine 5'-phosphate oxidase: pnpo.
- L-Threonine <=> Glycine. L-Threonine <=> Glycine + Acetaldehyde (R00751, EC 4.1.2.48). Catalysed by threonine aldolase: 141326424.
- (S)-Lactate <=> Pyruvate. (S)-Lactate + NAD+ <=> Pyruvate + NADH + H+ (R00703, EC 1.1.1.27). Catalysed by L-lactate dehydrogenase: ldhbb (141301109), ldha (141301149), 141301250, ldhba (141333693).
- epsilon-Caprolactone <=> 6-Hydroxyhexanoic acid. epsilon-Caprolactone + H2O <=> 6-Hydroxyhexanoic acid (R03751, EC 3.1.1.17). Catalysed by gluconolactonase: rgn.
- 6-Hydroxyhexanoic acid <=> Adipate semialdehyde. 6-Hydroxyhexanoic acid + NADP+ <=> Adipate semialdehyde + NADPH + H+ (R05231, EC 1.1.1.2). Catalysed by alcohol dehydrogenase (NADP+): akr1a1a, akr1a1b.
- 3-Hydroxy-3-(4-methylpent-3-en-1-yl)glutaryl-CoA <=> 7-Methyl-3-oxo-6-octenoyl-CoA. 3-Hydroxy-3-(4-methylpent-3-en-1-yl)glutaryl-CoA <=> 7-Methyl-3-oxo-6-octenoyl-CoA + Acetate (R08090, EC 4.1.3.4). Catalysed by hydroxymethylglutaryl-CoA lyase: hmgcl (141295302), hmgcll1 (141325961).
- 3-Hydroxy-5-methylhex-4-enoyl-CoA <=> 5-Methyl-3-oxo-4-hexenoyl-CoA. 3-Hydroxy-5-methylhex-4-enoyl-CoA + NAD+ <=> 5-Methyl-3-oxo-4-hexenoyl-CoA + NADH + H+ (R08094, EC 1.1.1.35). Catalysed by 3-hydroxyacyl-CoA dehydrogenase: hadh.
- Chloroacetaldehyde <=> Chloroacetic acid. Chloroacetaldehyde + NAD+ + H2O <=> Chloroacetic acid + NADH + H+ (R05286, EC 1.2.1.3). Catalysed by aldehyde dehydrogenase (NAD+): aldh3a2a, aldh3a1, aldh3a2b, aldh2.2, aldh16a1.
- trans-3-Chloro-2-propene-1-ol <=> trans-3-Chloroallyl aldehyde. trans-3-Chloro-2-propene-1-ol + NAD+ <=> trans-3-Chloroallyl aldehyde + NADH + H+ (R05233, EC 1.1.1.1). Catalysed by S-(hydroxymethyl)glutathione dehydrogenase / alcohol dehydrogenase: adh8b.
- trans-3-Chloroallyl aldehyde <=> trans-3-Chloroacrylic acid. trans-3-Chloroallyl aldehyde + H2O <=> trans-3-Chloroacrylic acid + 2 H+ (R05237, EC 1.2.1.3). Catalysed by aldehyde dehydrogenase (NAD+): aldh3a2a, aldh3a1, aldh3a2b, aldh2.2, aldh16a1.
- cis-3-Chloro-2-propene-1-ol <=> cis-3-Chloroallyl aldehyde. cis-3-Chloro-2-propene-1-ol + NAD+ <=> cis-3-Chloroallyl aldehyde + NADH + H+ (R05234, EC 1.1.1.1). Catalysed by S-(hydroxymethyl)glutathione dehydrogenase / alcohol dehydrogenase: adh8b.
- cis-3-Chloroallyl aldehyde <=> cis-3-Chloroacrylic acid. cis-3-Chloroallyl aldehyde + H2O <=> cis-3-Chloroacrylic acid + 2 H+ (R05238, EC 1.2.1.3). Catalysed by aldehyde dehydrogenase (NAD+): aldh3a2a, aldh3a1, aldh3a2b, aldh2.2, aldh16a1.
- Phenylacetaldehyde <=> Phenylacetic acid. Phenylacetaldehyde + NAD+ + H2O <=> Phenylacetic acid + NADH + H+ (R02536, EC 1.2.1.5). Catalysed by aldehyde dehydrogenase (NAD(P)+): aldh3b1.
- Phenylacetaldehyde <=> Phenylacetic acid. Phenylacetaldehyde + NADP+ + H2O <=> Phenylacetic acid + NADPH + H+ (R02537, EC 1.2.1.5). Catalysed by aldehyde dehydrogenase (NAD(P)+): aldh3b1.
- 1-Hydroxymethylnaphthalene <=> 1-Naphthaldehyde. 1-Hydroxymethylnaphthalene + NAD+ <=> 1-Naphthaldehyde + NADH + H+ (R06917, EC 1.1.1.1). Catalysed by S-(hydroxymethyl)glutathione dehydrogenase / alcohol dehydrogenase: adh8b.
- (2-Naphthyl)methanol <=> 2-Naphthaldehyde. (2-Naphthyl)methanol + NAD+ <=> 2-Naphthaldehyde + NADH + H+ (R06927, EC 1.1.1.1). Catalysed by S-(hydroxymethyl)glutathione dehydrogenase / alcohol dehydrogenase: adh8b.
- L-Fuconate <=> 2-Dehydro-3-deoxy-L-fuconate. L-Fuconate <=> 2-Dehydro-3-deoxy-L-fuconate + H2O (R03688, EC 4.2.1.68). Catalysed by L-fuconate dehydratase: enosf1 (141330909).

Other genes on the map
- amacr (141292762): alpha-methylacyl-CoA racemase [K01796; EC 5.1.99.4]
- fuom (141325342): L-fucose mutarotase [K02431; EC 5.1.3.29]
- pdhx (141301234): dihydrolipoamide dehydrogenase-binding protein of pyruvate dehydrogenase complex [K13997]

Modules complete in this genome
- Pentose phosphate pathway (Pentose phosphate cycle) (M00004)
- Pentose phosphate pathway, oxidative phase, glucose-6P => ribulose-5P (M00006)
- Pentose phosphate pathway, non-oxidative phase, fructose-6P => ribose-5P (M00007)
